Pathway: Amino sugar and nucleotide sugar metabolism - Corynebacterium ulcerans 05146
KEGG pathway cuz00520
Organism: Corynebacterium ulcerans 05146 (Prokaryotes > Bacteria > Actinomycetota > Corynebacterium)
Projected from a reference pathway through KEGG orthologs, so not all of it need apply to this organism.
Class: Metabolism > Carbohydrate metabolism

[UDP-MurNAc biosynthesis, Fru-6P => UDP-MurNAc (module M00995, complete in this genome)]
1. D-Fructose 6-phosphate => D-Glucosamine 6-phosphate. L-Glutamine + D-Fructose 6-phosphate <=> L-Glutamate + D-Glucosamine 6-phosphate (R00768, EC 2.6.1.16). Catalysed by glutamine---fructose-6-phosphate transaminase (isomerizing): glmS (Cul05146_1668).
2. D-Glucosamine 6-phosphate <=> alpha-D-Glucosamine 1-phosphate. alpha-D-Glucosamine 1-phosphate <=> D-Glucosamine 6-phosphate (R02060, EC 5.4.2.10). Catalysed by phosphoglucosamine mutase: glmM (Cul05146_0490).
3. alpha-D-Glucosamine 1-phosphate => N-Acetyl-alpha-D-glucosamine 1-phosphate. Acetyl-CoA + alpha-D-Glucosamine 1-phosphate <=> CoA + N-Acetyl-alpha-D-glucosamine 1-phosphate (R05332, EC 2.3.1.157). Catalysed by bifunctional UDP-N-acetylglucosamine pyrophosphorylase / glucosamine-1-phosphate N-acetyltransferase: glmU (Cul05146_0808).
4. N-Acetyl-alpha-D-glucosamine 1-phosphate => UDP-N-acetyl-alpha-D-glucosamine. UTP + N-Acetyl-alpha-D-glucosamine 1-phosphate <=> Diphosphate + UDP-N-acetyl-alpha-D-glucosamine (R00416, EC 2.7.7.23). Catalysed by bifunctional UDP-N-acetylglucosamine pyrophosphorylase / glucosamine-1-phosphate N-acetyltransferase: glmU.
5. UDP-N-acetyl-alpha-D-glucosamine => UDP-N-acetyl-3-(1-carboxyvinyl)-D-glucosamine. Phosphoenolpyruvate + UDP-N-acetyl-alpha-D-glucosamine <=> UDP-N-acetyl-3-(1-carboxyvinyl)-D-glucosamine + Orthophosphate (R00660, EC 2.5.1.7). Catalysed by UDP-N-acetylglucosamine 1-carboxyvinyltransferase: murA (Cul05146_1872).
6. UDP-N-acetyl-3-(1-carboxyvinyl)-D-glucosamine => UDP-N-acetylmuramate. UDP-N-acetylmuramate + NAD+ <=> UDP-N-acetyl-3-(1-carboxyvinyl)-D-glucosamine + NADH + H+ (R03191, EC 1.3.1.98). Catalysed by UDP-N-acetylmuramate dehydrogenase: murB (Cul05146_0323). Alternatively: UDP-N-acetylmuramate + NADP+ <=> UDP-N-acetyl-3-(1-carboxyvinyl)-D-glucosamine + NADPH + H+ (R03192, EC 1.3.1.98). Catalysed by UDP-N-acetylmuramate dehydrogenase: murB.

[UDP-Glc biosynthesis, Glc => UDP-Glc (module M00549, complete in this genome)]
1. alpha-D-Glucose => alpha-D-Glucose 6-phosphate. ATP + alpha-D-Glucose <=> ADP + alpha-D-Glucose 6-phosphate (R01786, EC 2.7.1.2). Catalysed by glucokinase: nanK (Cul05146_2279), glk (Cul05146_1577). Alternatively: Polyphosphate + alpha-D-Glucose <=> Polyphosphate + alpha-D-Glucose 6-phosphate (R02189, EC 2.7.1.63). Catalysed by polyphosphate glucokinase: ppgK (Cul05146_1349).
2. alpha-D-Glucose 6-phosphate <=> D-Glucose 1-phosphate. D-Glucose 1-phosphate <=> alpha-D-Glucose 6-phosphate (R00959, EC 5.4.2.2). Catalysed by phosphoglucomutase: pgm (Cul05146_1864).
3. D-Glucose 1-phosphate <=> UDP-glucose. UTP + D-Glucose 1-phosphate <=> Diphosphate + UDP-glucose (R00289, EC 2.7.7.9). Catalysed by UTP--glucose-1-phosphate uridylyltransferase: galU (Cul05146_0769).

[GDP-Man biosynthesis, Fru-6P => GDP-Man (module M01000, complete in this genome)]
1. D-Fructose 6-phosphate <=> D-Mannose 6-phosphate. D-Mannose 6-phosphate <=> D-Fructose 6-phosphate (R00772, EC 5.3.1.8). Catalysed by mannose-6-phosphate isomerase: manA (Cul05146_0604).
2. D-Mannose 6-phosphate <=> D-Mannose 1-phosphate (R01818, EC 5.4.2.8). Catalysed by phosphomannomutase: pmmC (Cul05146_0235), manB1 (Cul05146_0558), manB2 (Cul05146_0602).
3. D-Mannose 1-phosphate <=> GDP-mannose. GTP + D-Mannose 1-phosphate <=> Diphosphate + GDP-mannose (R00885, EC 2.7.7.13). Catalysed by mannose-1-phosphate guanylyltransferase: manC (Cul05146_0598).

[UDP-Gal biosynthesis, Gal => UDP-Gal (module M00554, complete in this genome)]
1. alpha-D-Galactose => alpha-D-Galactose 1-phosphate. ATP + alpha-D-Galactose <=> ADP + alpha-D-Galactose 1-phosphate (R01092, EC 2.7.1.6). Catalysed by galactokinase: galK (Cul05146_0920), Cul05146_1629.
2. alpha-D-Galactose 1-phosphate <=> UDP-alpha-D-galactose. UDP-glucose + alpha-D-Galactose 1-phosphate <=> D-Glucose 1-phosphate + UDP-alpha-D-galactose (R00955, EC 2.7.7.12). Catalysed by UDPglucose--hexose-1-phosphate uridylyltransferase: galT (Cul05146_0919).

[UDP-Galf biosynthesis, UDP-Glc => UDP-Galf (module M01004, complete in this genome)]
1. UDP-glucose <=> UDP-alpha-D-galactose (R00291, EC 5.1.3.2). Catalysed by UDP-glucose 4-epimerase: galE (Cul05146_1359).
2. UDP-alpha-D-galactose <=> UDP-alpha-D-galactofuranose (R00505, EC 5.4.99.9). Catalysed by UDP-galactopyranose mutase: glf (Cul05146_2172).

[Further reactions]
  UDP-glucose => UDP-glucuronate. UDP-glucose + H2O + 2 NAD+ <=> UDP-glucuronate + 2 NADH + 2 H+ (R00286, EC 1.1.1.22). Catalysed by UDPglucose 6-dehydrogenase: udgA (Cul05146_2128).
  D-Glucosamine 6-phosphate => D-Fructose 6-phosphate. D-Glucosamine 6-phosphate + H2O <=> D-Fructose 6-phosphate + Ammonia (R00765, EC 3.5.99.6). Catalysed by glucosamine-6-phosphate deaminase: nagB (Cul05146_2276).
  N-Acetyl-D-mannosamine 6-phosphate <=> N-Acetyl-D-glucosamine 6-phosphate. N-Acetyl-D-glucosamine 6-phosphate <=> N-Acetyl-D-mannosamine 6-phosphate (R02087, EC 5.1.3.9). Catalysed by N-acylglucosamine-6-phosphate 2-epimerase: nanE (Cul05146_2278).
  N-Acetyl-D-glucosamine 6-phosphate => D-Glucosamine 6-phosphate. N-Acetyl-D-glucosamine 6-phosphate + H2O <=> D-Glucosamine 6-phosphate + Acetate (R02059, EC 3.5.1.25). Catalysed by N-acetylglucosamine-6-phosphate deacetylase: nagA1 (Cul05146_2277).
  N-Acetyl-D-glucosamine => N-Acetyl-D-glucosamine 6-phosphate. Protein N(pi)-phospho-L-histidine + N-Acetyl-D-glucosamine <=> Protein histidine + N-Acetyl-D-glucosamine 6-phosphate (R05199, EC 2.7.1.193). Catalysed by sugar PTS system EIIA component: nagE2 (Cul05146_0180); N-acetylglucosamine PTS system EIICBA or EIICB component: nagE1 (Cul05146_0179).
  Chitobiose => N-Acetyl-D-glucosamine. Chitobiose + H2O <=> 2 N-Acetyl-D-glucosamine (R00022, EC 3.2.1.52). Catalysed by beta-N-acetylhexosaminidase: nagA (Cul05146_2139).
  N-Acetylmuramate => N-Acetylmuramic acid 6-phosphate. N-Acetylmuramate + Protein N(pi)-phospho-L-histidine <=> N-Acetylmuramic acid 6-phosphate + Protein histidine (R08559, EC 2.7.1.192). Catalysed by sugar PTS system EIIA component: nagE2.
  alpha-D-Glucose 6-phosphate <=> beta-D-Fructose 6-phosphate (R02740, EC 5.3.1.9). Catalysed by glucose-6-phosphate isomerase: pgi (Cul05146_0738).
  alpha-D-Glucose 6-phosphate <=> D-Fructose 6-phosphate (R13199, EC 5.3.1.9). Catalysed by glucose-6-phosphate isomerase: pgi.
  D-Glucose 1-phosphate <=> ADP-glucose. ATP + D-Glucose 1-phosphate <=> Diphosphate + ADP-glucose (R00948, EC 2.7.7.27). Catalysed by glucose-1-phosphate adenylyltransferase: glgC (Cul05146_0898).
  UDP-L-arabinose <=> UDP-L-arabinofuranose (R09009, EC 5.4.99.9). Catalysed by UDP-galactopyranose mutase: glf.
  D-Glucose => alpha-D-Glucose 6-phosphate. Protein N(pi)-phospho-L-histidine + D-Glucose <=> Protein histidine + alpha-D-Glucose 6-phosphate (R02738, EC 2.7.1.199). Catalysed by sugar PTS system EIIA component: nagE2.

[Compounds on the reference map, across all species]
UDP-glucose; D-Glucose; UDP-N-acetyl-alpha-D-glucosamine; UDP-alpha-D-galactose; D-Fructose 6-phosphate; D-Fructose; GDP-mannose; D-Glucose 1-phosphate; CMP-N-acetylneuraminate; N-Acetyl-D-glucosamine; D-Mannose; UDP-glucuronate; D-Xylose; UDP-D-xylose; D-Glucuronate; UDP-N-acetyl-D-galactosamine; D-Arabinose; L-Arabinose; alpha-D-Glucose; N-Acetylneuraminate; D-Mannose 6-phosphate; GDP-L-fucose; D-Glucosamine; D-Galacturonate; D-Glucosamine 6-phosphate; N-Acetyl-D-glucosamine 6-phosphate; GDP-glucose; alpha-D-Galactose 1-phosphate; Chitin; ADP-glucose; CDP-glucose; UDP-D-galacturonate; D-Mannose 1-phosphate; N-Acetyl-D-mannosamine; alpha-D-Glucose 6-phosphate; Pectin; Chitosan; UDP-L-arabinose; GDP-D-mannuronate; alpha-D-Galactose; Ferricytochrome b5; Ferrocytochrome b5; L-Fucose; UDP-N-acetylmuramate; N-Acetyl-D-galactosamine; UDP-N-acetyl-D-mannosamine; CDP-4-dehydro-6-deoxy-D-glucose; GDP-4-dehydro-6-deoxy-D-mannose; UDP-apiose; Chitobiose; CDP-abequose; UDP-L-rhamnose; GDP-L-galactose; 1,4-beta-D-Xylan; Arabinan; N-Acetylmuramate; GDP-6-deoxy-D-talose; L-Fucose 1-phosphate; GDP-6-deoxy-D-mannose; N-Glycoloyl-neuraminate; CDP-3,6-dideoxy-D-glucose; CDP-3,6-dideoxy-D-mannose; CMP-N-glycoloylneuraminate; UDP-alpha-D-galactofuranose; beta-L-Arabinose 1-phosphate; 1-Phospho-alpha-D-galacturonate; UDP-4-dehydro-6-deoxy-D-glucose; N-Acetyl-D-mannosamine 6-phosphate; CDP-4-dehydro-3,6-dideoxy-D-glucose; N-Acetyl-alpha-D-glucosamine 1-phosphate; UDP-N-acetyl-2-amino-2-deoxy-D-glucuronate; UDP-2-acetamido-4-dehydro-2,6-dideoxyglucose; UDP-2-acetamido-4-amino-2,4,6-trideoxy-alpha-D-glucose; UDP-N-acetyl-3-(1-carboxyvinyl)-D-glucosamine; D-Glucuronate 1-phosphate; D-Glucosaminide; alpha-D-Glucosamine 1-phosphate; UDP-N-acetyl-D-mannosaminouronate; N-Acetylneuraminate 9-phosphate; D-Galactosamine 6-phosphate; UDP-6-sulfoquinovose; UDP-N-acetyl-D-galactosaminuronic acid; GDP-L-gulose; UDP-L-Ara4N; UDP-L-Ara4FN; UDP-L-Ara4O; Undecaprenyl phosphate alpha-L-Ara4FN; Undecaprenyl phosphate alpha-L-Ara4N; alpha-D-Arabinopyranose 1-phosphate; N-Acetylmuramic acid 6-phosphate; GDP-D-arabinopyranose; CDP-4-dehydro-3,6-dideoxy-D-glucose epimer; CDP-ascarylose; UDP-4-keto-rhamnose; N-Acetyl-alpha-D-galactosamine 1-phosphate; UDP-L-arabinofuranose; UDP-2,3-diacetamido-2,3-dideoxy-alpha-D-glucuronate; UDP-2,3-diacetamido-2,3-dideoxy-alpha-D-mannuronate; 1,6-Anhydro-N-acetyl-beta-muramate; UDP-2-acetamido-2,6-dideoxy-beta-L-arabino-hexos-4-ulose; UDP-4-amino-4,6-dideoxy-N-acetyl-beta-L-altrosamine; UDP-2,4-bis(acetamido)-2,4,6-trideoxy-beta-L-altropyranose; 2,4-Bis(acetamido)-2,4,6-trideoxy-beta-L-altropyranose; Pseudaminic acid; CMP-pseudaminic acid; UDP-N,N'-diacetylbacillosamine; UDP-2-acetamido-3-amino-2,3-dideoxy-alpha-D-glucuronate; UDP-2-acetamido-2-deoxy-alpha-D-ribo-hex-3-uluronate; N,N'-Diacetyllegionaminate; CMP-N,N'-diacetyllegionaminate; 2,4-Diacetamido-2,4,6-trideoxy-D-mannopyranose; GDP-4-amino-4,6-dideoxy-alpha-D-mannose; GDP-4-acetamido-4,6-dideoxy-alpha-D-mannose; 3-Deoxy-D-glycero-D-galacto-non-2-ulopyranosonate; N-Acetylmuramic acid alpha-1-phosphate; 3-Deoxy-D-glycero-D-galacto-non-2-ulopyranosonate 9-phosphate; CMP-3-deoxy-D-glycero-D-galacto-non-2-ulopyranosonate; alpha-D-Galactosamine 1-phosphate

[Modules complete in this genome]
  UDP-Glc biosynthesis, Glc => UDP-Glc (M00549)
  UDP-Gal biosynthesis, Gal => UDP-Gal (M00554)
  UDP-GlcNAc biosynthesis, prokaryotes, Fru-6P => UDP-GlcNAc (M00909)
  UDP-MurNAc biosynthesis, Fru-6P => UDP-MurNAc (M00995)
  UDP-Galf biosynthesis, UDP-Glc => UDP-Galf (M01004)
  GDP-Man biosynthesis, Fru-6P => GDP-Man (M01000)

[Related pathways]
  Glycolysis / Gluconeogenesis; Pentose and glucuronate interconversions; Fructose and mannose metabolism; Galactose metabolism; Ascorbate and aldarate metabolism; Starch and sucrose metabolism; Polyketide sugar unit biosynthesis; Acarbose and validamycin biosynthesis; Peptidoglycan biosynthesis
